Cardiolipin Biosynthesis CL(20:4(5Z,8Z,11Z,14Z)/20:4(5Z,8Z,11Z,14Z)/22:5(4Z,7Z,10Z,13Z,16Z)/14:0) (SMP0336387)

Organism: Mus musculus
Category: Metabolite Pathway / Metabolic

Description
Cardiolipin (CL) is an important component of the inner mitochondrial membrane where it constitutes about 20% of the total lipid composition. It is essential for the optimal function of numerous enzymes that are involved in mitochondrial energy metabolism (Wikipedia). Cardiolipin biosynthesis occurs mainly in the mitochondria, but there also exists an alternative synthesis route for CDP-diacylglycerol that takes place in the endoplasmic reticulum. This second route may supplement this pathway. All membrane-localized enzymes are coloured dark green in the image. First, dihydroxyacetone phosphate (or glycerone phosphate) from glycolysis is used by the cytosolic enzyme glycerol-3-phosphate dehydrogenase [NAD(+)] to synthesize sn-glycerol 3-phosphate. Second, the mitochondrial outer membrane enzyme glycerol-3-phosphate acyltransferase esterifies an acyl-group to the sn-1 position of sn-glycerol 3-phosphate to form 1-acyl-sn-glycerol 3-phosphate (lysophosphatidic acid or LPA). Third, the enzyme 1-acyl-sn-glycerol-3-phosphate acyltransferase converts LPA into phosphatidic acid (PA or 1,2-diacyl-sn-glycerol 3-phosphate) by esterifying an acyl-group to the sn-2 position of the glycerol backbone. PA is then transferred to the inner mitochondrial membrane to continue cardiolipin synthesis. Fourth, magnesium-dependent phosphatidate cytidylyltransferase catalyzes the conversion of PA into CDP-diacylglycerol. Fifth, CDP-diacylglycerol--glycerol-3-phosphate 3-phosphatidyltransferase synthesizes phosphatidylglycerophosphate (PGP). Sixth, phosphatidylglycerophosphatase and protein-tyrosine phosphatase dephosphorylates PGP to form phosphatidylglycerol (PG). Last, cardiolipin synthase catalyzes the synthesis of cardiolipin by transferring a phosphatidyl group from a second CDP-diacylglycerol to PG. It requires a divalent metal cation cofactor.

References
PMID 3027100, PMID 3755721, PMID 3015943, PMID 1721057, PMID 16682971, PMID 16141072